Hyphomicrobium-nitrativorans (paromita98/RECONSTRUCTION-OF-GENOME-SCALE-METABOLIC-MODEL): menaquinol-10 biosynthesis
Organism: Hyphomicrobium nitrativorans
3 reactions and 1 gene.

1. rxn04674 (rxn04674_c0), EC 2.1.1.163
   S-Adenosyl-L-methionine + Demethylphylloquinone → H+ + S-Adenosyl-homocysteine + Vitamin K1  (cytosol)
   Genes: NC_022997_1_1574480_1573734

2. S-adenosylmethione:2-demthylmenaquinole methyltransferase (menaquinone 8) (rxn08130_c0), EC 2.1.1.163
   S-Adenosyl-L-methionine + 2-Demethylmenaquinol 8 → H+ + S-Adenosyl-homocysteine + Menaquinol 8  (cytosol)
   Genes: NC_022997_1_1574480_1573734

3. RXN-9220 (rxn25456_c0), EC 2.1.1.163
   S-Adenosyl-L-methionine + 2-[(2E,6E,10E,14E,18E)-3,7,11,15,19,23-hexamethyltetracosa-2,6,10,14,18,22-hexaen-1-yl]naphthalene-1,4-diol → H+ + S-Adenosyl-homocysteine + Menaquinol6  (cytosol)
   Genes: NC_022997_1_1574480_1573734